Acylglycerides metabolism in Homo sapiens
Subsystem of blankName (saracardoso/Metabolic_Models), a genome-scale metabolic model of Homo sapiens. It holds 21 reactions and 39 genes.

1. MAR00001, EC 3.1.1.34, 3.1.1.23
   chylomicron → chylomicron remnant + 77243 TAG-chylomicron pool  (extracellular)
   Genes: MGLL or ABHD12 or SDC1 or HSPG2 or ABHD6 or LPL or GPIHBP1
   Evidence: PMID 3942763, 1279089, 5057882, 8728311, 16200213 Closed in the default model.

2. MAR00002, EC 3.1.1.34
   H2O + TAG-chylomicron pool → 1,2-diacylglycerol-chylomicron pool + fatty acid-chylomicron pool  (extracellular)
   Genes: LPL
   KEGG R02250 Closed in the default model.

3. MAR00003, EC 3.1.1.3
   1,2-diacylglycerol-chylomicron pool + H2O → 1-acylglycerol-chylomicron pool + fatty acid-chylomicron pool  (extracellular)
   Genes: PNPLA4 or LIPE or PNPLA3 or LIPG or AADAC or DAGLA or DAGLB or LIPC or CEL or PNLIP or PNPLA2 or LIPF or PNLIPRP1 or PNLIPRP3 or PNLIPRP2
   Evidence: PMID 11040182, 1379598, 11812220, 15224187
   KEGG R02687 Closed in the default model.

4. MAR00005, EC 3.1.1.23
   1-acylglycerol-chylomicron pool + H2O → glycerol + fatty acid-chylomicron pool  (cytosol)
   Genes: MGLL or ABHD12 or ABHD6
   Evidence: PMID 2318975, 15272052, 8526865, 889853, 9341166
   KEGG R01351 Closed in the default model.

5. MAR00449, EC 1.1.5.3
   FAD + sn-glycerol-3-phosphate → DHAP + FADH2  (mitochondria)
   Genes: GPD2
   Evidence: PMID 7821823, 8687421, 8163052
   KEGG R00848; MetaNetX MNXR99875 Closed in the default model.

6. MAR00668, EC 3.1.1.3
   1,2-diacylglycerol-LD-PI pool + H2O → 1-acylglycerol-LD-PI pool + H+ + fatty acid pool  (cytosol)
   Genes: PNPLA4 or LIPE or PNPLA3 or LIPG or AADAC or DAGLA or DAGLB or LIPC or CEL or PNLIP or PNPLA2 or LIPF or PNLIPRP1 or PNLIPRP3 or PNLIPRP2
   Evidence: PMID 11812220, 15224187
   KEGG R02687

7. MAR00683, EC 3.1.1.23
   1-acylglycerol-LD-PI pool + H2O → glycerol + H+ + fatty acid pool  (cytosol)
   Genes: MGLL or ABHD12 or ABHD6
   Evidence: PMID 15272052, 8526865, 889853, 9341166
   KEGG R01351

8. MAR00669, EC 3.1.1.3
   1,2-diacylglycerol-LD-PC pool + H2O → 1-acylglycerol-LD-PC pool + H+ + fatty acid pool  (cytosol)
   Genes: PNPLA4 or LIPE or PNPLA3 or LIPG or AADAC or DAGLA or DAGLB or LIPC or CEL or PNLIP or PNPLA2 or LIPF or PNLIPRP1 or PNLIPRP3 or PNLIPRP2
   Evidence: PMID 11812220, 15224187
   KEGG R02687 Closed in the default model.

9. MAR00680, EC 3.1.1.23
   1-acylglycerol-LD-PC pool + H2O → glycerol + H+ + fatty acid pool  (cytosol)
   Genes: MGLL or ABHD12 or ABHD6
   Evidence: PMID 15272052, 8526865, 889853, 9341166
   KEGG R01351 Closed in the default model.

10. MAR00670, EC 3.1.1.3
   1,2-diacylglycerol-LD-PE pool + H2O → 1-acylglycerol-LD-PE pool + H+ + fatty acid pool  (cytosol)
   Genes: PNPLA4 or LIPE or PNPLA3 or LIPG or AADAC or DAGLA or DAGLB or LIPC or CEL or PNLIP or PNPLA2 or LIPF or PNLIPRP1 or PNLIPRP3 or PNLIPRP2
   Evidence: PMID 11812220, 15224187
   KEGG R02687

11. MAR00681, EC 3.1.1.23
   1-acylglycerol-LD-PE pool + H2O → glycerol + H+ + fatty acid pool  (cytosol)
   Genes: MGLL or ABHD12 or ABHD6
   Evidence: PMID 15272052, 8526865, 889853, 9341166
   KEGG R01351

12. MAR00671, EC 3.1.1.3
   1,2-diacylglycerol-LD-PS pool + H2O → 1-acylglycerol-LD-PS pool + H+ + fatty acid pool  (cytosol)
   Genes: PNPLA4 or LIPE or PNPLA3 or LIPG or AADAC or DAGLA or DAGLB or LIPC or CEL or PNLIP or PNPLA2 or LIPF or PNLIPRP1 or PNLIPRP3 or PNLIPRP2
   Evidence: PMID 11812220, 15224187
   KEGG R02687 Closed in the default model.

13. MAR00682, EC 3.1.1.23
   1-acylglycerol-LD-PS pool + H2O → glycerol + H+ + fatty acid pool  (cytosol)
   Genes: MGLL or ABHD12 or ABHD6
   Evidence: PMID 15272052, 8526865, 889853, 9341166
   KEGG R01351 Closed in the default model.

14. MAR00672, EC 3.1.1.3
   1,2-diacylglycerol-LD-SM pool + H2O → 1-acylglycerol-LD-SM pool + H+ + fatty acid pool  (cytosol)
   Genes: PNPLA4 or LIPE or PNPLA3 or LIPG or AADAC or DAGLA or DAGLB or LIPC or CEL or PNLIP or PNPLA2 or LIPF or PNLIPRP1 or PNLIPRP3 or PNLIPRP2
   Evidence: PMID 11812220, 15224187
   KEGG R02687 Closed in the default model.

15. MAR00684, EC 3.1.1.23
   1-acylglycerol-LD-SM pool + H2O → glycerol + H+ + fatty acid pool  (cytosol)
   Genes: MGLL or ABHD12 or ABHD6
   Evidence: PMID 15272052, 8526865, 889853, 9341166
   KEGG R01351 Closed in the default model.

16. MAR07588, EC 2.3.1.42
   DHAP + acyl-CoA pool → acylglycerone-phosphate + CoA  (cytosol)
   Genes: GNPAT
   KEGG R01013; MetaNetX MNXR97362 Closed in the default model.

17. MAR00604, EC 2.7.1.107
   1,2-diacylglycerol-LD-TAG pool + ATP → ADP + H+ + phosphatidate-LD-TAG pool  (cytosol)
   Genes: DGKG or DGKA or DGKD or DGKH or DGKB or DGKQ or DGKZ or DGKE or DGKI or DGKK
   KEGG R02240 Closed in the default model.

18. MAR00605, EC 2.3.1.20, 2.3.1.22
   1,2-diacylglycerol-LD-TAG pool + acyl-CoA pool → CoA + TAG-LD pool  (cytosol)
   Genes: DGAT2 or MOGAT3 or MOGAT1 or MOGAT2 or DGAT1
   Evidence: PMID 9789033
   KEGG R02251 Closed in the default model.

19. MAR00665, EC 3.1.1.3
   H2O + TAG-LD pool → 1,2-diacylglycerol-LD-TAG pool + H+ + fatty acid pool  (cytosol)
   Genes: PNPLA4 or LIPE or PNPLA3 or LIPG or AADAC or DAGLA or DAGLB or LIPC or CEL or PNLIP or PNPLA2 or LIPF or PNLIPRP1 or PNLIPRP3 or PNLIPRP2
   Evidence: PMID 11812220, 15224187
   KEGG R02250 Closed in the default model.

20. MAR00667, EC 3.1.1.3
   1,2-diacylglycerol-LD-TAG pool + H2O → 1-acylglycerol-LD-TG1 pool + H+ + fatty acid pool  (cytosol)
   Genes: PNPLA4 or LIPE or PNPLA3 or LIPG or AADAC or DAGLA or DAGLB or LIPC or CEL or PNLIP or PNPLA2 or LIPF or PNLIPRP1 or PNLIPRP3 or PNLIPRP2
   Evidence: PMID 11812220, 15224187
   KEGG R02687 Closed in the default model.

21. MAR00679, EC 3.1.1.23
   1-acylglycerol-LD-TG1 pool + H2O → glycerol + H+ + fatty acid pool  (cytosol)
   Genes: MGLL or ABHD12 or ABHD6
   Evidence: PMID 15272052, 8526865, 889853, 9341166
   KEGG R01351 Closed in the default model.